Carotenoid biosynthesis in an organism or community that the file does not name
Subsystem of ModelinRefCondition_pgp181_c (bgoli/cbmpy-dev), a genome-scale metabolic model of an organism or community that the file does not name. It holds 13 reactions.
The model file names no subsystems; reactions are grouped by the subsystem or pathway that their identifiers have in BiGG, VMH, KEGG or MetaCyc, so a group may be only a fragment of its pathway.

1. Geranylgeranyl-diphosphate_geranylgeranyl-diphosphate geranylgeranyltransferase (PHYTES), EC 2.5.1.32, 2.5.1.99
   2 Geranylgeranyl diphosphate => Diphosphate + Prephytoene diphosphate  (cytosol)

2. prephytoene diphosphate_geranylgeranyl-diphosphategeranylgeranyltransferase (PHYTES2)
   Prephytoene diphosphate => Diphosphate + Phytoene  (cytosol)

3. Phytoene dehydrogenase (PHYTEDH1)
   NAD+ + Phytoene => H+ + NADH + Phytofluene  (cytosol)

4. Phytofluene dehydrogenase(2) (PHYTFDH2)
   NADP+ + Phytofluene => H+ + NADPH + zeta-Carotene  (cytosol)

5. zeta-carotene desaturase (ZCAROTDH1)
   H+ + O2 + NADPH + zeta-Carotene => 2 H2O + NADP+ + Neurosporene  (cytosol)

6. zeta-carotene desaturase(2) (ZCAROTDH2)
   H+ + O2 + NADPH + Neurosporene => 2 H2O + NADP+ + Lycopene  (cytosol)

7. Lycopene cyclase (LYCOPC), EC 5.5.1.19
   Lycopene => gamma-Carotene  (cytosol)

8. gamma carotene bcyclase (GCATENEC), EC 5.5.1.19
   gamma-Carotene => beta-Carotene  (cytosol)

9. beta-carotene ketolase (BCAROKE), EC 1.13.99, 1.14.99
   O2 + beta-Carotene => H2O + Echinenone  (cytosol)

10. beta-carotene hydroxylase (BCAROHX)
   H+ + O2 + NADPH + beta-Carotene => H2O + NADP+ + beta-Cryptoxanthin  (cytosol)

11. beta-carotene hydroxylase (BCAROHX2)
   H+ + O2 + NADPH + beta-Cryptoxanthin => H2O + NADP+ + Zeaxanthin  (cytosol)

12. Phytofluene dehydrogenase (PHYTFDH1)
   NAD+ + Phytofluene => H+ + NADH + zeta-Carotene  (cytosol)

13. Phytoene dehydrogenase(2) (PHYTEDH2)
   NADP+ + Phytoene => H+ + NADPH + Phytofluene  (cytosol)